# Inositol phosphate metabolism - Blochmannia endosymbiont of Polyrhachis (Hedomyrma) turneri 675
KEGG pathway bed00562
Organism: Blochmannia endosymbiont of Polyrhachis (Hedomyrma) turneri 675 (Prokaryotes > Bacteria > Enterobacteria > Blochmanniella)
The steps and any description are KEGG's general ones. This genome's genes are matched to them by orthology.
Class: Metabolism > Carbohydrate metabolism

Reactions:
* 1D-myo-Inositol 3-phosphate => myo-Inositol. 1D-myo-Inositol 3-phosphate + H2O <=> myo-Inositol + Orthophosphate (R01187, EC 3.1.3.25). Catalysed by myo-inositol-1(or 4)-monophosphatase: suhB (BTURN675_533).
* Inositol 1-phosphate => myo-Inositol. Inositol 1-phosphate + H2O <=> myo-Inositol + Orthophosphate (R01185, EC 3.1.3.25). Catalysed by myo-inositol-1(or 4)-monophosphatase: suhB.
* Glycerone phosphate => D-Glyceraldehyde 3-phosphate. D-Glyceraldehyde 3-phosphate <=> Glycerone phosphate (R01015, EC 5.3.1.1). Catalysed by triosephosphate isomerase (TIM): tpiA (BTURN675_601).
* myo-Inositol 4-phosphate => myo-Inositol. myo-Inositol 4-phosphate + H2O <=> myo-Inositol + Orthophosphate (R01186, EC 3.1.3.25). Catalysed by myo-inositol-1(or 4)-monophosphatase: suhB.
